AGORA2 Streptococcus mitis 13 39: Glycolysis/gluconeogenesis
Organism: Streptococcus mitis 13 39
23 reactions and 35 genes.

- Acetate + ATP + CoA → Acetyl-CoA + AMP + Diphosphate in the cytosol. Acetyl Coenzyme A Synthetase (EC 6.2.1.1), no gene assigned.
- S-Acetyldihydrolipoamide + CoA ⇌ Acetyl-CoA + dihydrolipoamide in the cytosol. pyruvate dehydrogenase (dihydrolipoamide) reversible (EC 2.3.1.12), encoded by D065_RS14400.
- dihydrolipoamide + NAD+ → H+ + lipoamide + NADH in the cytosol. pyruvate dehydrogenase (dihydrolipoamide dehydrogenase) (EC 1.8.1.4), encoded by D065_RS19115.
- Ethanol + NAD+ ⇌ Acetaldehyde + H+ + NADH in the cytosol. alcohol dehydrogenase (ethanol) (EC 1.1.1.1, 1.1.1.71), encoded by (D065_RS20040 or D065_RS14580 or WP_004262493.1) or (D065_RS14580 or D065_RS20040 or WP_004262493.1).
- D-Glycerate 2-phosphate ⇌ H2O + Phosphoenolpyruvate in the cytosol. Enolase (EC 4.2.1.11), encoded by 1239793.3.362_3.peg.
- ADP + H+ + Phosphoenolpyruvate → ATP + Pyruvate in the cytosol. Pyruvate Kinase (EC 2.7.1.40), encoded by 1239793.3.80_36.peg.
- L-lactate + NAD+ ⇌ H+ + NADH + Pyruvate in the cytosol. L-Lactate Dehydrogenase (EC 1.1.1.27), encoded by (D065_RS15095 or WP_000204729.1) or (D065_RS15095 or WP_000204729.1).
- ATP + D-Fructose 1-phosphate → ADP + D-Fructose 1,6-bisphosphate + H+ in the cytosol. fructose-1-phosphate kinase (EC 2.7.1.56), encoded by ((WP_004260049.1 or D065_RS13935) and (WP_004260652.1 or D065_RS14965)) or (D065_RS18825 or WP_004262165.1).
- D-Fructose 1,6-bisphosphate ⇌ Dihydroxyacetone phosphate + Glyceraldehyde 3-phosphate in the cytosol. Fructose-Bisphosphate Aldolase (EC 4.1.2.13), encoded by 1239793.3.1376_5.peg.
- Dihydroxyacetone phosphate ⇌ Glyceraldehyde 3-phosphate in the cytosol. Triose-Phosphate Isomerase (EC 5.3.1.1), encoded by 1239793.3.1400_45.peg.
- Glyceraldehyde 3-phosphate + NAD+ + phosphate ⇌ 3-Phospho-D-glyceroyl phosphate + H+ + NADH in the cytosol. Glyceraldehyde-3-Phosphate Dehydrogenase (EC 1.2.1.12, 1.2.1.59), encoded by 1239793.3.1581_11.peg.
- 3-Phospho-D-glycerate + ATP ⇌ 3-Phospho-D-glyceroyl phosphate + ADP in the cytosol. Phosphoglycerate Kinase (EC 2.7.2.3), encoded by 1239793.3.727_30.peg.
- beta D-glucose ⇌ D-glucose in the cytosol. aldose 1-epimerase (glucose), reversible (EC 5.1.3.3), encoded by D065_RS20285 or WP_004261124.1.
- ATP + D-glucose → ADP + D-Glucose 6-phosphate + H+ in the cytosol. Hexokinase (D-Glucose:ATP) (EC 2.7.1.1, 2.7.1.2), encoded by WP_004269941.1 or D065_RS20275.
- D-Glucose 6-phosphate ⇌ beta-D-glucose 6-phosphate in the cytosol. alpha-D-Glucose 6-phosphate ketol-isomerase (EC 5.3.1.9), encoded by WP_004263146.1 or D065_RS21205.
- beta-D-glucose 6-phosphate ⇌ D-Fructose 6-phosphate in the cytosol. beta-D-Glucose 6-phosphate ketol-isomerase (EC 5.3.1.9), encoded by WP_004263146.1 or D065_RS21205.
- ATP + D-Fructose 6-phosphate → ADP + D-Fructose 1,6-bisphosphate + H+ in the cytosol. Phosphofructokinase (EC 2.7.1.11), encoded by 1239793.3.79_22.peg.
- D-Glucose 6-phosphate ⇌ D-Fructose 6-phosphate in the cytosol. Glucose-6-Phosphate Isomerase (EC 5.3.1.9), encoded by 1239793.3.1831_27.peg.
- D-Glucose 1-phosphate ⇌ D-Glucose 6-phosphate in the cytosol. Phosphoglucomutase (EC 5.4.2.2, 5.4.2.5, 5.4.2.8), encoded by D065_RS14290 or WP_004260217.1.
- ATP + D-Glucose 1-phosphate + H+ → ADP alpha-D-glucoside(2-) + Diphosphate in the cytosol. glucose-1-phosphate adenylyltransferase (EC 2.7.7.27), encoded by D065_RS14320 and (D065_RS14315 or WP_004260259.1).
- ATP + beta D-glucose → ADP + beta-D-glucose 6-phosphate + H+ in the cytosol. ATPD-glucose 6-phosphotransferase (EC 2.7.1.1), encoded by WP_004269941.1 or D065_RS20275.
- ATP + D-Tagatose 6-phosphate → ADP + H+ + D-Tagatose 1,6-biphosphate in the cytosol. Phosphofructokinase (EC 2.7.1.11), encoded by ((WP_004260652.1 or D065_RS14965) and (D065_RS13935 or WP_004260049.1)) or D065_RS13030 or (D065_RS18825 or WP_004262165.1).
- D-Glycerate 2-phosphate ⇌ 3-Phospho-D-glycerate in the cytosol. Phosphoglycerate Mutase (EC 5.4.2.1, 5.4.2.11, 5.4.2.12), encoded by 1239793.3.1541_33.peg or 1239793.3.1544_33.peg.